One subsystem of Path2Models BMID000000140931, a genome-scale metabolic model of Elusimicrobium minutum (strain Pei191): 3 reactions and 6 genes.
The model assigns no subsystems; reactions are grouped by the KEGG pathway of their KEGG reaction, so a group may be only a fragment of its pathway. Arrows are two-way because the pipeline did not curate directions.

- acetyl phosphate(2-) + ADP <-> acetate + ATP in the intracellular. ATP:acetate phosphotransferase (EC 2.7.2.1, 2.7.2.15), encoded by Emin_0720 or MetaCyc_GHM0_745_MONOMER.
- H2O + NAD(+) + L-glutamate <-> H(+) + NADH(2-) + NH4(+) + 2-oxoglutarate in the intracellular. L-glutamate:NAD+ oxidoreductase (deaminating) (EC 1.4.1.2, 1.4.1.3, 1.4.1.4), encoded by Emin_0527 or Emin_0167 or Emin_0749.
- CoA + acetyl phosphate(2-) <-> acetyl-CoA(4-) + phosphate in the intracellular. acetyl-CoA:phosphate acetyltransferase (EC 2.3.1.8), encoded by MetaCyc_GHM0_1405_MONOMER.

Subsystem: Taurine and hypotaurine metabolism